acetoacetate degradation (to acetyl CoA) in an organism or community that the file does not name
Subsystem of ViNE_precursor (diCenzo-GC/ViNE_Reconstruction), a genome-scale metabolic model of an organism or community that the file does not name. It holds 7 reactions and 7 genes.

- Leave_ACETYL-COA + Leave_3-KETOBUTYRATE => Leave_ACET + Leave_ACETOACETYL-COA in the C. ACETOACETYL-COA-TRANSFER-RXN, encoded by Leave_MtrunA17Chr3g0099781.
- Root_ACETYL-COA + Root_3-KETOBUTYRATE => Root_ACET + Root_ACETOACETYL-COA in the C. ACETOACETYL-COA-TRANSFER-RXN, encoded by Root_MtrunA17Chr3g0099781.
- NoduleI_ACETYL-COA + NoduleI_3-KETOBUTYRATE => NoduleI_ACET + NoduleI_ACETOACETYL-COA in the C. ACETOACETYL-COA-TRANSFER-RXN, encoded by NoduleI_MtrunA17Chr3g0099781.
- NoduleIId_ACETYL-COA + NoduleIId_3-KETOBUTYRATE => NoduleIId_ACET + NoduleIId_ACETOACETYL-COA in the C. ACETOACETYL-COA-TRANSFER-RXN, encoded by NoduleIId_MtrunA17Chr3g0099781.
- NoduleIIp_ACETYL-COA + NoduleIIp_3-KETOBUTYRATE => NoduleIIp_ACET + NoduleIIp_ACETOACETYL-COA in the C. ACETOACETYL-COA-TRANSFER-RXN, encoded by NoduleIIp_MtrunA17Chr3g0099781.
- NoduleIZ_ACETYL-COA + NoduleIZ_3-KETOBUTYRATE => NoduleIZ_ACET + NoduleIZ_ACETOACETYL-COA in the C. ACETOACETYL-COA-TRANSFER-RXN, encoded by NoduleIZ_MtrunA17Chr3g0099781.
- NoduleIII_ACETYL-COA + NoduleIII_3-KETOBUTYRATE => NoduleIII_ACET + NoduleIII_ACETOACETYL-COA in the C. ACETOACETYL-COA-TRANSFER-RXN, encoded by NoduleIII_MtrunA17Chr3g0099781.

Genes: Leave_MtrunA17Chr3g0099781, Root_MtrunA17Chr3g0099781, NoduleI_MtrunA17Chr3g0099781, NoduleIId_MtrunA17Chr3g0099781, NoduleIIp_MtrunA17Chr3g0099781, NoduleIZ_MtrunA17Chr3g0099781, NoduleIII_MtrunA17Chr3g0099781